Aromatic Compounds Degradation, Toluene Pathway in Parageobacillus thermoglucosidasius
Subsystem of Parageobacillus thermoglucosidasius NCIMB 11955 genome-scale model (biosustain/p-thermo), a genome-scale metabolic model of Parageobacillus thermoglucosidasius. It holds 3 reactions and 8 genes.
The model file names no subsystems; reactions are grouped by the subsystem or pathway that their identifiers have in BiGG, VMH, KEGG or MetaCyc, so a group may be only a fragment of its pathway.

reaction | equation | compartment | EC | gene rule | PMID
catechol:oxygen 2,3-oxidoreductase (decyclizing) | Catechol + Oxygen -> 2-Hydroxymuconate semialdehyde | cytosol | 1.13.11.2 | RTMO01263 or RTMO01894 or RTMO03545 | -
2-hydroxymuconate semialdehyde:NAD+ 6-oxidoreductase | 2-Hydroxymuconate semialdehyde + H2O + NAD+ -> 2-Hydroxymuconate + H+ + NADH | cytosol | 1.2.1.85 | RTMO02207 | -
hydroxymuconate tautomerase | 2-Hydroxymuconate -> gamma-Oxalocrotonate | cytosol | 5.3.2.6 | RTMO00927 or RTMO01262 or RTMO01828 or RTMO01885 | -